Cardiolipin Biosynthesis CL(12:0/a-17:0/i-21:0/i-21:0) (SMP0266955)

Organism: Mus musculus
Category: Metabolite Pathway / Metabolic

Description:
Cardiolipin (CL) is an important component of the inner mitochondrial membrane where it constitutes about 20% of the total lipid composition. It is essential for the optimal function of numerous enzymes that are involved in mitochondrial energy metabolism (Wikipedia). Cardiolipin biosynthesis occurs mainly in the mitochondria, but there also exists an alternative synthesis route for CDP-diacylglycerol that takes place in the endoplasmic reticulum. This second route may supplement this pathway. All membrane-localized enzymes are coloured dark green in the image. First, dihydroxyacetone phosphate (or glycerone phosphate) from glycolysis is used by the cytosolic enzyme glycerol-3-phosphate dehydrogenase [NAD(+)] to synthesize sn-glycerol 3-phosphate. Second, the mitochondrial outer membrane enzyme glycerol-3-phosphate acyltransferase esterifies an acyl-group to the sn-1 position of sn-glycerol 3-phosphate to form 1-acyl-sn-glycerol 3-phosphate (lysophosphatidic acid or LPA). Third, the enzyme 1-acyl-sn-glycerol-3-phosphate acyltransferase converts LPA into phosphatidic acid (PA or 1,2-diacyl-sn-glycerol 3-phosphate) by esterifying an acyl-group to the sn-2 position of the glycerol backbone. PA is then transferred to the inner mitochondrial membrane to continue cardiolipin synthesis. Fourth, magnesium-dependent phosphatidate cytidylyltransferase catalyzes the conversion of PA into CDP-diacylglycerol. Fifth, CDP-diacylglycerol--glycerol-3-phosphate 3-phosphatidyltransferase synthesizes phosphatidylglycerophosphate (PGP). Sixth, phosphatidylglycerophosphatase and protein-tyrosine phosphatase dephosphorylates PGP to form phosphatidylglycerol (PG). Last, cardiolipin synthase catalyzes the synthesis of cardiolipin by transferring a phosphatidyl group from a second CDP-diacylglycerol to PG. It requires a divalent metal cation cofactor.

References:
PMID 3027100, PMID 3755721, PMID 3015943, PMID 1721057, PMID 16682971, PMID 16141072